One subsystem of iSbBS512_1146 (pascalaldo/bigg_models_data), a genome-scale metabolic model of an organism or community that the file does not name: 22 reactions and 24 genes.

1. Alanyl-tRNA synthetase, EC 6.1.1.7
   L-Alanine + tRNA(Ala) + ATP => AMP + L-Alanyl-tRNA(Ala) + Diphosphate  (cytosol)
   Genes: SbBS512_E3180

2. Arginyl-tRNA synthetase, EC 6.1.1.19
   ATP + L-Arginine + tRNA(Arg) => AMP + L-Arginyl-tRNA(Arg) + Diphosphate  (cytosol)
   Genes: SbBS512_E2169

3. Asparaginyl-tRNA synthetase, EC 6.1.1.22
   tRNA(Asn) + ATP + L-Asparagine => AMP + L-Asparaginyl-tRNA(Asn) + Diphosphate  (cytosol)
   Genes: SbBS512_E2388

4. Aspartyl-tRNA synthetase, EC 6.1.1.12, 6.1.1.23
   ATP + tRNA(Asp) + L-Aspartate => L-Aspartyl-tRNA(Asp) + AMP + Diphosphate  (cytosol)
   Genes: SbBS512_E1106

5. Cysteinyl-tRNA synthetase, EC 6.1.1.15, 6.1.1.16
   ATP + tRNA(Cys) + L-Cysteine => AMP + L-Cysteinyl-tRNA(Cys) + Diphosphate  (cytosol)
   Genes: SbBS512_E0448

6. Glutaminyl-tRNA synthetase, EC 6.1.1.18
   L-Glutamine + ATP + tRNA(Gln) => AMP + L-Glutaminyl-tRNA(Gln) + Diphosphate  (cytosol)
   Genes: SbBS512_E0570

7. Glycyl-tRNA synthetase, EC 6.1.1.14
   ATP + tRNA(Gly) + Glycine => AMP + Glycyl-tRNA(Gly) + Diphosphate  (cytosol)
   Genes: SbBS512_E3966 and SbBS512_E3965

8. Histidyl-tRNA synthetase, EC 6.1.1.21
   L-Histidine + ATP + tRNA(His) => AMP + L-Histidyl-tRNA(His) + Diphosphate  (cytosol)
   Genes: SbBS512_E2889

9. Isoleucyl-tRNA synthetase, EC 6.1.1.5
   L-Isoleucine + ATP + tRNA(Ile) => AMP + L-Isoleucyl-tRNA(Ile) + Diphosphate  (cytosol)
   Genes: SbBS512_E0030

10. Leucyl-tRNA synthetase, EC 6.1.1.4
   L-Leucine + ATP + tRNA(Leu) => AMP + L-Leucyl-tRNA(Leu) + Diphosphate  (cytosol)
   Genes: SbBS512_E0609

11. Lysyl-tRNA synthetase, EC 6.1.1.6
   tRNA(Lys) + ATP + L-Lysine => AMP + L-Lysine-tRNA (Lys) + Diphosphate  (cytosol)
   Genes: SbBS512_E4641 or SbBS512_E3309

12. Methionyl-tRNA synthetase, EC 6.1.1.10
   L-Methionine + ATP + tRNA(Met) => AMP + L-Methionyl-tRNA (Met) + Diphosphate  (cytosol)
   Genes: SbBS512_E0856

13. Methionyl-tRNA formyltransferase, EC 2.1.2.9
   L-Methionyl-tRNA (Met) + 10-Formyltetrahydrofolate => N-Formylmethionyl-tRNA + H+ + 5,6,7,8-Tetrahydrofolate  (cytosol)
   Genes: SbBS512_E3672

14. Phenylalanyl-tRNA synthetase, EC 6.1.1.20
   tRNA(Phe) + ATP + L-Phenylalanine => AMP + Diphosphate + L-Phenylalanyl-tRNA(Phe)  (cytosol)
   Genes: SbBS512_E1955 and SbBS512_E1956

15. Prolyl-tRNA synthetase, EC 6.1.1.15
   L-Proline + ATP + tRNA(Pro) => AMP + L-Prolyl-tRNA(Pro) + Diphosphate  (cytosol)
   Genes: SbBS512_E0188

16. Seryl-tRNA synthetase, EC 6.1.1.11
   tRNA(Ser) + L-Serine + ATP => AMP + L-Seryl-tRNA(Ser) + Diphosphate  (cytosol)
   Genes: SbBS512_E2435

17. Seryl-tRNA synthetase (selenocystein), EC 6.1.1.11
   L-Serine + ATP + tRNA(SeCys) => AMP + L-Seryl-tRNA(Sec) + Diphosphate  (cytosol)
   Genes: SbBS512_E2435

18. selenocysteine synthase, EC 2.9.1.1
   Selenophosphate + L-Seryl-tRNA(Sec) => L-Selenocysteinyl-tRNA(Sec) + H+ + Phosphate  (cytosol)
   Genes: SbBS512_E4006

19. Threonyl-tRNA synthetase, EC 6.1.1.3
   ATP + L-Threonine + tRNA(Thr) => AMP + L-Threonyl-tRNA(Thr) + Diphosphate  (cytosol)
   Genes: SbBS512_E1961

20. Tryptophanyl-tRNA synthetase, EC 6.1.1.2
   tRNA(Trp) + ATP + L-Tryptophan => AMP + L-Tryptophanyl-tRNA(Trp) + Diphosphate  (cytosol)
   Genes: SbBS512_E3761

21. tyrosyl-tRNA synthetase, EC 6.1.1.1
   tRNA(Tyr) + ATP + L-Tyrosine => AMP + L-Tyrosyl-tRNA(Tyr) + Diphosphate  (cytosol)
   Genes: SbBS512_E1829

22. Valyl-tRNA synthetase, EC 6.1.1.9
   ATP + tRNA(Val) + L-Valine => AMP + Diphosphate + L-Valyl-tRNA(Val)  (cytosol)
   Genes: SbBS512_E4823

Genes: SbBS512_E3180, SbBS512_E2169, SbBS512_E2388, SbBS512_E1106, SbBS512_E0448, SbBS512_E3672, SbBS512_E0570, SbBS512_E3966, SbBS512_E3965, SbBS512_E2889, SbBS512_E0030, SbBS512_E0609, SbBS512_E4641, SbBS512_E3309, SbBS512_E0856, SbBS512_E1955, SbBS512_E1956, SbBS512_E0188, SbBS512_E4006, SbBS512_E2435, SbBS512_E1961, SbBS512_E3761, SbBS512_E1829, SbBS512_E4823

Subsystem: tRNA Charging